# De Novo Triacylglycerol Biosynthesis TG(a-21:0/8:0/i-13:0) (PW148048)

Organism: Mus musculus
Category: Metabolic
Propagated by homology from PW039135

## Description
A triglyceride (TG, triacylglycerol, TAG, or triacylglyceride) is an ester derived from glycerol and three fatty acids. Triglycerides are the main constituents of body fat in humans and other animals, as well as vegetable fat. They are also present in the blood to enable the bidirectional transference of adipose fat and blood glucose from the liver, and are a major component of human skin oils. (Wikipedia) De novo biosynthesis of triglycerides is also known as the phosphatidic acid pathway, and it is mainly associated with the liver and adipose tissue. All membrane-localized enzymes are coloured dark green in the image. First, dihydroxyacetone phosphate (or glycerone phosphate) from glycolysis is used by the cytosolic enzyme glycerol-3-phosphate dehydrogenase [NAD(+)] to synthesize sn-glycerol 3-phosphate. Second, the mitochondrial outer membrane enzyme glycerol-3-phosphate acyltransferase esterifies an acyl-group to the sn-1 position of sn-glycerol 3-phosphate to form 1-acyl-sn-glycerol 3-phosphate (lysophosphatidic acid or LPA). The next three steps are localized to the endoplasmic reticulum membrane. The enzyme 1-acyl-sn-glycerol-3-phosphate acyltransferase converts LPA into phosphatidic acid (1,2-diacyl-sn-glycerol 3-phosphate) by esterifying an acyl-group to the sn-2 position of the glycerol backbone. Next, magnesium-dependent phosphatidate phosphatase catalyzes the conversion of phosphatidic acid into diacylglycerol. Last, the enzyme diacylglycerol O-acyltransferase synthesizes triacylglycerol from diacylglycerol and a fatty acyl-CoA.

## Reactions among these elements
1. Dihydroxyacetone phosphate + NADH => Glycerol 3-phosphate + NAD; catalyst: Glycerol-3-phosphate dehydrogenase [NAD(+)], cytoplasmic (Gpd1)
2. Anteisoheneicosanoyl-CoA + Glycerol 3-phosphate => Coenzyme A + LysoPA(a-21:0/0:0); catalyst: Glycerol-3-phosphate acyltransferase (Gpam)
3. LysoPA(a-21:0/0:0) + Octanoyl-CoA => Coenzyme A + PA(a-21:0/8:0); catalyst: 1-Acyl-sn-glycerol-3-phosphate acyltransferase
4. PA(a-21:0/8:0) + Water => DG(a-21:0/8:0/0:0) + Phosphate; catalyst: Phosphatidate phosphatase
5. DG(a-21:0/8:0/0:0) + Isotridecanoyl-CoA => TG(a-21:0/8:0/i-13:0) + Coenzyme A; catalyst: Diacylglycerol O-acyltransferase

## Proteins
Glycerol-3-phosphate dehydrogenase [NAD(+)], cytoplasmic (Gpd1, P13707)

## Metabolites
Anteisoheneicosanoyl-CoA; Coenzyme A; DG(a-21:0/8:0/0:0); Dihydroxyacetone phosphate; Glycerol 3-phosphate; Hydrogen Ion; Isotridecanoyl-CoA; LysoPA(a-21:0/0:0); NAD; NADH; Octanoyl-CoA; PA(a-21:0/8:0); Phosphate; TG(a-21:0/8:0/i-13:0); Water